Pathway: Biosynthesis of secondary metabolites - Gloeobacter kilaueensis (part 2 of 3)
KEGG pathway glj01110
Organism: Gloeobacter kilaueensis (Prokaryotes > Bacteria > Cyanobacteriota > Gloeobacter)
The steps and any description are KEGG's general ones. This genome's genes are matched to them by orthology.

C5 isoprenoid biosynthesis, non-mevalonate pathway (module M00096, partly present)
6) 2-C-Methyl-D-erythritol 2,4-cyclodiphosphate <=> 1-Hydroxy-2-methyl-2-butenyl 4-diphosphate. 2-C-Methyl-D-erythritol 2,4-cyclodiphosphate + 2 Reduced ferredoxin <=> 1-Hydroxy-2-methyl-2-butenyl 4-diphosphate + H2O + 2 Oxidized ferredoxin (R08689, EC 1.17.7.1). Catalysed by (E)-4-hydroxy-3-methylbut-2-enyl-diphosphate synthase: gcpE (GKIL_2289). Alternatively: 1-Hydroxy-2-methyl-2-butenyl 4-diphosphate + H2O + Oxidized flavodoxin <=> 2-C-Methyl-D-erythritol 2,4-cyclodiphosphate + Reduced flavodoxin (R10859, EC 1.17.7.3). Catalysed by (E)-4-hydroxy-3-methylbut-2-enyl-diphosphate synthase: gcpE.
7) 1-Hydroxy-2-methyl-2-butenyl 4-diphosphate <=> Isopentenyl diphosphate. 1-Hydroxy-2-methyl-2-butenyl 4-diphosphate + 2 Reduced ferredoxin + 2 H+ <=> Isopentenyl diphosphate + 2 Oxidized ferredoxin + H2O (R05884, EC 1.17.7.4). Catalysed by 4-hydroxy-3-methylbut-2-en-1-yl diphosphate reductase: lytB (GKIL_1862).
8) Isopentenyl diphosphate <=> Dimethylallyl diphosphate. Reaction R01123. No gene is listed for this step.

Shikimate pathway, phosphoenolpyruvate + erythrose-4P => chorismate (module M00022, partly present)
1) Phosphoenolpyruvate + D-Erythrose 4-phosphate <=> 2-Dehydro-3-deoxy-D-arabino-heptonate 7-phosphate. Phosphoenolpyruvate + D-Erythrose 4-phosphate + H2O <=> 2-Dehydro-3-deoxy-D-arabino-heptonate 7-phosphate + Orthophosphate (R01826, EC 2.5.1.54). Catalysed by 3-deoxy-7-phosphoheptulonate synthase: aroF (GKIL_2462), aroF (GKIL_2959); 3-deoxy-7-phosphoheptulonate synthase: aroA (GKIL_3689).
2) 2-Dehydro-3-deoxy-D-arabino-heptonate 7-phosphate <=> 3-Dehydroquinate. 2-Dehydro-3-deoxy-D-arabino-heptonate 7-phosphate <=> 3-Dehydroquinate + Orthophosphate (R03083, EC 4.2.3.4). Catalysed by 3-dehydroquinate synthase: aroB (GKIL_2954).
3) 3-Dehydroquinate <=> 3-Dehydroshikimate. 3-Dehydroquinate <=> 3-Dehydroshikimate + H2O (R03084, EC 4.2.1.10). Catalysed by 3-dehydroquinate dehydratase II: aroQ (GKIL_3326).
4) 3-Dehydroshikimate <=> Shikimate. Reaction R02413. No gene is listed for this step.
5) Shikimate <=> Shikimate 3-phosphate. ATP + Shikimate <=> ADP + Shikimate 3-phosphate (R02412, EC 2.7.1.71). Catalysed by shikimate kinase: aroK (GKIL_0631).
6) Shikimate 3-phosphate <=> 5-O-(1-Carboxyvinyl)-3-phosphoshikimate. Phosphoenolpyruvate + Shikimate 3-phosphate <=> Orthophosphate + 5-O-(1-Carboxyvinyl)-3-phosphoshikimate (R03460, EC 2.5.1.19). Catalysed by 3-phosphoshikimate 1-carboxyvinyltransferase: aroA (GKIL_3957).
7) 5-O-(1-Carboxyvinyl)-3-phosphoshikimate <=> Chorismate. 5-O-(1-Carboxyvinyl)-3-phosphoshikimate <=> Chorismate + Orthophosphate (R01714, EC 4.2.3.5). Catalysed by chorismate synthase: aroC (GKIL_0377).

Phenylalanine biosynthesis, chorismate => phenylpyruvate => phenylalanine (module M00024, partly present)
1) Chorismate <=> Prephenate (R01715, EC 5.4.99.5). Catalysed by chorismate mutase: aroH (GKIL_2686).
2) Prephenate <=> Phenylpyruvate. Prephenate <=> Phenylpyruvate + H2O + CO2 (R01373, EC 4.2.1.51). Catalysed by prephenate dehydratase: pheA2 (GKIL_1407).
3) Phenylpyruvate <=> L-Phenylalanine. L-Phenylalanine + 2-Oxoglutarate <=> Phenylpyruvate + L-Glutamate (R00694, EC 2.6.1.1, 2.6.1.9). Catalysed by aspartate aminotransferase: aspB (GKIL_2874); histidinol-phosphate aminotransferase: hisC.

C10-C20 isoprenoid biosynthesis, bacteria (module M00364, partly present)
1) Dimethylallyl diphosphate + Isopentenyl diphosphate <=> Geranyl diphosphate. Dimethylallyl diphosphate + Isopentenyl diphosphate <=> Diphosphate + Geranyl diphosphate (R01658, EC 2.5.1.1). Catalysed by geranylgeranyl diphosphate synthase, type II: preA (GKIL_1554).
2) Geranyl diphosphate + Isopentenyl diphosphate <=> trans,trans-Farnesyl diphosphate. Geranyl diphosphate + Isopentenyl diphosphate <=> Diphosphate + trans,trans-Farnesyl diphosphate (R02003, EC 2.5.1.10). Catalysed by geranylgeranyl diphosphate synthase, type II: preA.
3) trans,trans-Farnesyl diphosphate + Isopentenyl diphosphate <=> Geranylgeranyl diphosphate. trans,trans-Farnesyl diphosphate + Isopentenyl diphosphate <=> Diphosphate + Geranylgeranyl diphosphate (R02061, EC 2.5.1.29). Catalysed by geranylgeranyl diphosphate synthase, type II: preA.

Trehalose biosynthesis, D-glucose-1P => trehalose (module M00565, partly present)
1) D-Glucose 1-phosphate <=> ADP-glucose. ATP + D-Glucose 1-phosphate <=> Diphosphate + ADP-glucose (R00948, EC 2.7.7.27). Catalysed by glucose-1-phosphate adenylyltransferase: glgC (GKIL_0023).
2) ADP-glucose <=> Amylose. ADP-glucose + Amylose <=> ADP + Amylose (R02421, EC 2.4.1.21). Catalysed by starch synthase: glgA (GKIL_3976).
3) Amylose <=> Starch (R02110, EC 2.4.1.18). Catalysed by 1,4-alpha-glucan branching enzyme: glgB (GKIL_2789), malS (GKIL_4256); 1,4-alpha-glucan branching enzyme: GKIL_4035.
4) Starch <=> Maltodextrin. Reaction R11261. No gene is listed for this step.
5) Maltodextrin <=> 1-alpha-D-[(1->4)-alpha-D-Glucosyl](n-1)-alpha-D-glucopyranoside. Reaction R01824. No gene is listed for this step.
6) 1-alpha-D-[(1->4)-alpha-D-Glucosyl](n-1)-alpha-D-glucopyranoside <=> alpha,alpha-Trehalose. Reaction R11256. No gene is listed for this step.

Zeaxanthin biosynthesis, lycopene => beta-carotene => zeaxanthin (module M01045, partly present)
1) Lycopene <=> gamma-Carotene (R05341, EC 5.5.1.19). Catalysed by lycopene cyclase CruA: cruA (GKIL_3517); lycopene cyclase CruP: cruP (GKIL_3349).
2) gamma-Carotene <=> beta-Carotene (R03824, EC 5.5.1.19). Catalysed by lycopene cyclase CruA: cruA; lycopene cyclase CruP: cruP.
3) beta-Carotene <=> beta-Cryptoxanthin. Reaction R07558. No gene is listed for this step.
4) beta-Cryptoxanthin <=> Zeaxanthin. Reaction R07559. No gene is listed for this step.

Further reactions
trans,trans-Farnesyl diphosphate <=> Presqualene diphosphate. 2 trans,trans-Farnesyl diphosphate <=> Diphosphate + Presqualene diphosphate (R00702, EC 2.5.1.21). Catalysed by farnesyl-diphosphate farnesyltransferase: GKIL_2412.
Presqualene diphosphate <=> Squalene. Presqualene diphosphate + NADPH + H+ <=> Diphosphate + Squalene + NADP+ (R02872, EC 2.5.1.21). Catalysed by farnesyl-diphosphate farnesyltransferase: GKIL_2412.
Acetoacetyl-CoA + Acetyl-CoA <=> (S)-3-Hydroxy-3-methylglutaryl-CoA. (S)-3-Hydroxy-3-methylglutaryl-CoA + CoA <=> Acetyl-CoA + H2O + Acetoacetyl-CoA (R01978, EC 2.3.3.10). Catalysed by hydroxymethylglutaryl-CoA synthase: pksG (GKIL_1827).
trans-Anhydromevalonate 5-phosphate <=> Isopentenyl phosphate. trans-Anhydromevalonate 5-phosphate <=> Isopentenyl phosphate + CO2 (R12895, EC 4.1.1.126). Catalysed by flavin prenyltransferase: ubiX (GKIL_1219).
(5S,6S)-6-Amino-5-hydroxycyclohexa-1,3-diene-1-carboxylate <=> (1R,6S)-6-Amino-5-oxocyclohex-2-ene-1-carboxylate (R09707, EC 5.3.3.17). Catalysed by trans-2,3-dihydro-3-hydroxyanthranilate isomerase: GKIL_1030.
2-Carboxy-1,4-naphthoquinone + Phytyl diphosphate <=> 2-Phytyl-1,4-naphthoquinone. Phytyl diphosphate + 2-Carboxy-1,4-naphthoquinone <=> 2-Phytyl-1,4-naphthoquinone + Diphosphate + CO2 (R12255, EC 2.5.1.130). Catalysed by 2-carboxy-1,4-naphthoquinone phytyltransferase: menA (GKIL_2377).
2-Phytyl-1,4-naphthoquinone <=> Demethylphylloquinol. 2-Phytyl-1,4-naphthoquinone + NADPH + H+ <=> Demethylphylloquinol + NADP+ (R11061, EC 1.6.5.12). Catalysed by demethylphylloquinone reductase: ndh (GKIL_1185).
Demethylphylloquinol <=> Phylloquinol. Demethylphylloquinol + S-Adenosyl-L-methionine <=> Phylloquinol + S-Adenosyl-L-homocysteine (R04994, EC 2.1.1.329). Catalysed by demethylphylloquinol methyltransferase: ubiE (GKIL_3721).
D-Ribulose 1,5-bisphosphate <=> 2-Phosphoglycolate + 3-Phospho-D-glycerate. D-Ribulose 1,5-bisphosphate + Oxygen <=> 3-Phospho-D-glycerate + 2-Phosphoglycolate (R03140, EC 4.1.1.39). Catalysed by ribulose-bisphosphate carboxylase large chain: rbcL (GKIL_0669); ribulose-bisphosphate carboxylase small chain: rbcS (GKIL_0667).
2-Phosphoglycolate <=> Glycolate. 2-Phosphoglycolate + H2O <=> Glycolate + Orthophosphate (R01334, EC 3.1.3.18). Catalysed by phosphoglycolate phosphatase: GKIL_0510.
Glycolate + Oxygen <=> Glyoxylate + Hydrogen peroxide (R00475, EC 1.1.3.15). Catalysed by glycolate dehydrogenase FAD-linked subunit: glcD (GKIL_1376); glycolate dehydrogenase FAD-binding subunit: glcE (GKIL_0132); glycolate dehydrogenase iron-sulfur subunit: glcF (GKIL_0133).
Glycine <=> L-Serine. 5,10-Methylenetetrahydrofolate + Glycine + H2O <=> Tetrahydrofolate + L-Serine (R00945, EC 2.1.2.1). Catalysed by glycine hydroxymethyltransferase: glyA (GKIL_3464).
D-Glycerate <=> 3-Phospho-D-glycerate. ATP + D-Glycerate <=> ADP + 3-Phospho-D-glycerate (R01514, EC 2.7.1.31). Catalysed by D-glycerate 3-kinase: GKIL_1784.
Glycine <=> Ammonia. Glycine + Tetrahydrofolate + NAD+ <=> 5,10-Methylenetetrahydrofolate + Ammonia + CO2 + NADH + H+ (R01221, EC 1.4.1.27). Catalysed by glycine cleavage system P protein (glycine dehydrogenase): gcvP (GKIL_0046); dihydrolipoyl dehydrogenase: lpd (GKIL_2775); glycine cleavage system T protein (aminomethyltransferase): gcvT (GKIL_0531); glycine cleavage system H protein: gcvH (GKIL_0530).
4-Hydroxybenzoate + all-trans-Polyprenyl diphosphate <=> 4-Hydroxy-3-polyprenylbenzoate. all-trans-Polyprenyl diphosphate + 4-Hydroxybenzoate <=> 4-Hydroxy-3-polyprenylbenzoate + Diphosphate (R05000, EC 2.5.1.39). Catalysed by 4-hydroxybenzoate polyprenyltransferase: ubiA (GKIL_0444).
4-Hydroxy-3-polyprenylbenzoate <=> 2-Polyprenylphenol. 2-Polyprenylphenol + CO2 <=> 4-Hydroxy-3-polyprenylbenzoate (R04985, EC 4.1.1.98). Catalysed by 4-hydroxy-3-polyprenylbenzoate decarboxylase: ubiD (GKIL_1634); flavin prenyltransferase: ubiX.
3,4-Dihydroxy-L-phenylalanine <=> 4,5-seco-Dopa. 3,4-Dihydroxy-L-phenylalanine + Oxygen <=> 4,5-seco-Dopa (R08836, EC 1.13.11.-). Catalysed by 4,5-DOPA dioxygenase extradiol: GKIL_4100.
D-Fructose 6-phosphate <=> D-Mannose 6-phosphate. D-Mannose 6-phosphate <=> D-Fructose 6-phosphate (R00772, EC 5.3.1.8). Catalysed by mannose-6-phosphate isomerase: manC (GKIL_0931).
D-Mannose 6-phosphate <=> D-Mannose 1-phosphate (R01818, EC 5.4.2.8). Catalysed by mannose-1-phosphate guanylyltransferase / phosphomannomutase: glmM (GKIL_3346).
D-Mannose 1-phosphate <=> GDP-mannose. GTP + D-Mannose 1-phosphate <=> Diphosphate + GDP-mannose (R00885, EC 2.7.7.13). Catalysed by mannose-1-phosphate guanylyltransferase: glgC (GKIL_0281), rfbA (GKIL_0483), glmU (GKIL_1334), glgC (GKIL_2401), glgC (GKIL_3630), glgC (GKIL_3992); mannose-1-phosphate guanylyltransferase / phosphomannomutase: glmM.
Uroporphyrinogen III <=> Precorrin 2. 2 S-Adenosyl-L-methionine + Uroporphyrinogen III <=> 2 S-Adenosyl-L-homocysteine + Precorrin 2 (R03194, EC 2.1.1.107). Catalysed by uroporphyrin-III C-methyltransferase: cobA (GKIL_2881); uroporphyrinogen III methyltransferase / synthase: cobA.
Anthraniloyl-CoA <=> 2-Methylquinolin-4-ol. Anthraniloyl-CoA + 2 Malonyl-CoA <=> 2-Methylquinolin-4-ol + 3 CO2 + 3 CoA (R12049, EC 2.3.1.-). Catalysed by acyl carrier protein: acpP (GKIL_3572), GKIL_3651.
Indoleglycerol phosphate <=> Indole. Indoleglycerol phosphate <=> Indole + D-Glyceraldehyde 3-phosphate (R02340, EC 4.2.1.20). Catalysed by tryptophan synthase alpha chain: trpA; tryptophan synthase beta chain: trpB.
L-Methionine <=> S-Adenosyl-L-methionine. Orthophosphate + Diphosphate + S-Adenosyl-L-methionine <=> ATP + L-Methionine + H2O (R00177, EC 2.5.1.6). Catalysed by S-adenosylmethionine synthetase: metK (GKIL_2877).
L-Tryptophan <=> Tryptamine. L-Tryptophan <=> Tryptamine + CO2 (R00685, EC 4.1.1.105, 4.1.1.28). Catalysed by aromatic-L-amino-acid/L-tryptophan decarboxylase: GKIL_2961.
Acetyl-CoA + Oxaloacetate <=> Citrate. Citrate + CoA <=> Acetyl-CoA + H2O + Oxaloacetate (R00351, EC 2.3.3.1, 2.3.3.5). Catalysed by citrate synthase: gltA (GKIL_1636).
Citrate <=> cis-Aconitate. Citrate <=> cis-Aconitate + H2O (R01325, EC 4.2.1.3). Catalysed by aconitate hydratase: acnA (GKIL_1801).
cis-Aconitate <=> Isocitrate. Isocitrate <=> cis-Aconitate + H2O (R01900, EC 4.2.1.3). Catalysed by aconitate hydratase: acnA.
beta-Carotene <=> Echinenone. beta-Carotene + 2 Reduced acceptor + 2 Oxygen <=> Echinenone + 2 Acceptor + 3 H2O (R05345, EC 1.14.99.63). Catalysed by beta-carotene/zeaxanthin 4-ketolase: GKIL_3296.
Echinenone <=> Canthaxanthin. Echinenone + 2 Reduced acceptor + 2 Oxygen <=> Canthaxanthin + 2 Acceptor + 3 H2O (R07563, EC 1.14.99.63). Catalysed by beta-carotene/zeaxanthin 4-ketolase: GKIL_3296.
L-Arogenate <=> L-Tyrosine. L-Arogenate + NADP+ <=> L-Tyrosine + CO2 + NADPH + H+ (R00733, EC 1.3.1.78). Catalysed by arogenate dehydrogenase (NADP+): tyrAa (GKIL_4393).
L-Arogenate <=> L-Phenylalanine. L-Arogenate <=> L-Phenylalanine + H2O + CO2 (R00691, EC 4.2.1.51). Catalysed by prephenate dehydratase: pheA2.
L-Histidine => Hercynine. L-Histidine + 3 S-Adenosyl-L-methionine + H+ <=> Hercynine + 3 S-Adenosyl-L-homocysteine (R01169, EC 2.1.1.44). Catalysed by L-histidine Nalpha-methyltransferase: GKIL_4413.
trans,trans-Farnesyl diphosphate <=> di-trans,poly-cis-Undecaprenyl diphosphate. trans,trans-Farnesyl diphosphate + 8 Isopentenyl diphosphate <=> di-trans,poly-cis-Undecaprenyl diphosphate + 8 Diphosphate (R06447, EC 2.5.1.31). Catalysed by undecaprenyl diphosphate synthase: uppS (GKIL_3599).
Acyl-carrier protein + Malonyl-CoA <=> Malonyl-[acyl-carrier protein]. Malonyl-CoA + Acyl-carrier protein <=> CoA + Malonyl-[acyl-carrier protein] (R01626, EC 2.3.1.39). Catalysed by [acyl-carrier-protein] S-malonyltransferase: fabD (GKIL_0815).
Acetyl-CoA <=> Malonyl-CoA. ATP + Acetyl-CoA + HCO3- <=> ADP + Orthophosphate + Malonyl-CoA (R00742, EC 6.4.1.2). Catalysed by acetyl-CoA carboxylase, biotin carboxylase subunit: accC (GKIL_3208); acetyl-CoA carboxylase carboxyl transferase subunit alpha: accA (GKIL_1547); acetyl-CoA carboxylase carboxyl transferase subunit beta: accD (GKIL_0594); acetyl-CoA carboxylase biotin carboxyl carrier protein: accB (GKIL_2500).
Acetate <=> Acetyl-CoA. ATP + Acetate + CoA <=> AMP + Diphosphate + Acetyl-CoA (R00235, EC 6.2.1.1). Catalysed by acetyl-CoA synthetase: acs (GKIL_3129).
cis-beta-D-Glucosyl-2-hydroxycinnamate <=> cis-2-Hydroxycinnamate. cis-beta-D-Glucosyl-2-hydroxycinnamate + H2O <=> cis-2-Hydroxycinnamate + D-Glucose (R04998, EC 3.2.1.21). Catalysed by beta-glucosidase: nagZ (GKIL_1553); beta-glucosidase: lacG (GKIL_1938).
Acetaldehyde <=> Acetate. Acetaldehyde + NADP+ + H2O <=> Acetate + NADPH + H+ (R00711, EC 1.2.1.-). Catalysed by aldehyde dehydrogenase: gabD2 (GKIL_2969).
Malonyl-CoA <=> Dodecanoyl-[acyl-carrier protein]. Malonyl-CoA + Acetyl-CoA <=> Dodecanoyl-[acyl-carrier protein] (R11671). Catalysed by 3-oxoacyl-[acyl-carrier protein] reductase: fabG (GKIL_2507); enoyl-[acyl-carrier protein] reductase I: fabI (GKIL_0113); [acyl-carrier-protein] S-malonyltransferase: fabD.
L-Aspartate <=> Oxaloacetate. L-Aspartate + 2-Oxoglutarate <=> Oxaloacetate + L-Glutamate (R00355, EC 2.6.1.1). Catalysed by aspartate aminotransferase: aspB.
Pyruvate <=> Phosphoenolpyruvate. ATP + Pyruvate + H2O <=> AMP + Phosphoenolpyruvate + Orthophosphate (R00199, EC 2.7.9.2). Catalysed by pyruvate, water dikinase: pps (GKIL_4012).
Pyruvate <=> Phosphoenolpyruvate. ATP + Pyruvate <=> ADP + Phosphoenolpyruvate (R00200, EC 2.7.1.40). Catalysed by pyruvate kinase: pyk (GKIL_1415).
Pyruvate <=> Acetyl-CoA. Pyruvate + CoA + NAD+ <=> Acetyl-CoA + CO2 + NADH + H+ (R00209, EC 1.2.1.104). Catalysed by pyruvate dehydrogenase E1 component subunit alpha: pdhA (GKIL_1807); pyruvate dehydrogenase E1 component subunit beta: pdhB (GKIL_1808); dihydrolipoyl dehydrogenase: lpd; pyruvate dehydrogenase E2 component (dihydrolipoyllysine-residue acetyltransferase): aceF (GKIL_2446).
4-Coumarate <=> 4-Hydroxystyrene. 4-Coumarate <=> 4-Hydroxystyrene + CO2 (R02952, EC 4.1.1.102). Catalysed by flavin prenyltransferase: ubiX.
Sinapyl alcohol <=> Syringyl lignin (R03919, EC 1.11.1.21). Catalysed by catalase-peroxidase: katG (GKIL_1871).
3,4-Dihydroxy-L-phenylalanine <=> Dopamine. 3,4-Dihydroxy-L-phenylalanine <=> Dopamine + CO2 (R02080, EC 4.1.1.28). Catalysed by aromatic-L-amino-acid/L-tryptophan decarboxylase: GKIL_2961.
L-Tyrosine <=> 3-(4-Hydroxyphenyl)pyruvate. L-Tyrosine + 2-Oxoglutarate <=> 3-(4-Hydroxyphenyl)pyruvate + L-Glutamate (R00734, EC 2.6.1.1, 2.6.1.9). Catalysed by aspartate aminotransferase: aspB; histidinol-phosphate aminotransferase: hisC.
L-Tyrosine <=> Tyramine. L-Tyrosine <=> Tyramine + CO2 (R00736, EC 4.1.1.25, 4.1.1.28). Catalysed by aromatic-L-amino-acid/L-tryptophan decarboxylase: GKIL_2961; tyrosine decarboxylase / aspartate 1-decarboxylase: GKIL_0849.
Coniferyl alcohol <=> Guaiacyl lignin (R02596, EC 1.11.1.21). Catalysed by catalase-peroxidase: katG.
4-Coumaryl alcohol <=> p-Hydroxyphenyl lignin (R04007, EC 1.11.1.21). Catalysed by catalase-peroxidase: katG.
Geranylgeranyl diphosphate <=> Phytyl diphosphate. Geranylgeranyl diphosphate + 3 H+ + 3 NADPH <=> Phytyl diphosphate + 3 NADP+ (R02063, EC 1.3.1.83). Catalysed by geranylgeranyl diphosphate/geranylgeranyl-bacteriochlorophyllide a reductase: chlP (GKIL_3454).
Geranylgeranyl diphosphate <=> all-trans-Nonaprenyl diphosphate. Geranylgeranyl diphosphate + 5 Isopentenyl diphosphate <=> all-trans-Nonaprenyl diphosphate + 5 Diphosphate (R09251, EC 2.5.1.85). Catalysed by all-trans-nonaprenyl-diphosphate synthase: sds (GKIL_2127).
Dimethylallyl diphosphate <=> tRNA containing 6-isopentenyladenosine. Dimethylallyl diphosphate + tRNA adenine <=> Diphosphate + tRNA containing 6-isopentenyladenosine (R01122, EC 2.5.1.75). Catalysed by tRNA dimethylallyltransferase: miaA (GKIL_3314).
N6-(Delta2-Isopentenyl)-adenine <=> Adenine. N6-(Delta2-Isopentenyl)-adenine + H2O + Acceptor <=> Adenine + 3-Methyl-2-butenal + Reduced acceptor (R05708, EC 1.5.99.12). Catalysed by cytokinin dehydrogenase: GKIL_3615.
Dimethylallyl diphosphate <=> 1-Hydroxy-2-methyl-2-butenyl 4-diphosphate. Dimethylallyl diphosphate + 2 Oxidized ferredoxin + H2O <=> 1-Hydroxy-2-methyl-2-butenyl 4-diphosphate + 2 Reduced ferredoxin + 2 H+ (R08210, EC 1.17.7.4). Catalysed by 4-hydroxy-3-methylbut-2-en-1-yl diphosphate reductase: lytB.
Menaquinone <=> Menaquinol. Menaquinone + H+ + NADH <=> Menaquinol + NAD+ (R02964, EC 1.6.5.2). Catalysed by NAD(P)H dehydrogenase (quinone): ycf39 (GKIL_1317), GKIL_3483.
6-Amino-6-deoxyfutalosine <=> Futalosine. 6-Amino-6-deoxyfutalosine + H2O <=> Futalosine + Ammonia (R10695, EC 3.5.4.40). Catalysed by aminodeoxyfutalosine deaminase: add (GKIL_4257).
Phylloquinol <=> Phylloquinone. Phylloquinone + NADH + H+ <=> Phylloquinol + NAD+ (R03816, EC 1.6.5.2). Catalysed by NAD(P)H dehydrogenase (quinone): ycf39, GKIL_3483.
2-Oxoglutarate <=> Succinyl-CoA. 2-Oxoglutarate + CoA + NAD+ <=> Succinyl-CoA + CO2 + NADH + H+ (R08549, EC 1.2.1.105). Catalysed by dihydrolipoyl dehydrogenase: lpd.
L-Glutamate <=> L-Glutamyl 5-phosphate. ATP + L-Glutamate <=> ADP + L-Glutamyl 5-phosphate (R00239, EC 2.7.2.11). Catalysed by glutamate 5-kinase: proB (GKIL_2983).
L-Glutamate <=> N-Acetyl-L-glutamate. Acetyl-CoA + L-Glutamate <=> CoA + N-Acetyl-L-glutamate (R00259, EC 2.3.1.1). Catalysed by glutamate N-acetyltransferase / amino-acid N-acetyltransferase: argJ (GKIL_1849).
N-Acetyl-L-glutamate <=> N-Acetyl-L-glutamate 5-phosphate. ATP + N-Acetyl-L-glutamate <=> ADP + N-Acetyl-L-glutamate 5-phosphate (R02649, EC 2.7.2.8). Catalysed by acetylglutamate kinase: argB (GKIL_3098).
Uroporphyrinogen I <=> Coproporphyrinogen I. Uroporphyrinogen I <=> Coproporphyrinogen I + 4 CO2 (R04972, EC 4.1.1.37). Catalysed by uroporphyrinogen decarboxylase: hemE.
Coproporphyrinogen III <=> Coproporphyrin III. Coproporphyrinogen III + 3 Oxygen <=> Coproporphyrin III + 3 Hydrogen peroxide (R04178, EC 1.3.3.15). Catalysed by protoporphyrinogen/coproporphyrinogen III oxidase: hemY.
Protoporphyrin <=> Magnesium protoporphyrin. ATP + Protoporphyrin + Magnesium cation + H2O <=> ADP + Orthophosphate + Magnesium protoporphyrin + 2 H+ (R03877, EC 6.6.1.1). Catalysed by magnesium chelatase subunit H: cobN (GKIL_0959), chlH (GKIL_2248); magnesium chelatase subunit D: chlD (GKIL_1677); magnesium chelatase subunit I: chlI (GKIL_3305).
Magnesium protoporphyrin <=> Magnesium protoporphyrin monomethyl ester. S-Adenosyl-L-methionine + Magnesium protoporphyrin <=> S-Adenosyl-L-homocysteine + Magnesium protoporphyrin monomethyl ester (R04237, EC 2.1.1.11). Catalysed by magnesium-protoporphyrin O-methyltransferase: chlM (GKIL_2946).
Magnesium protoporphyrin monomethyl ester <=> 13(1)-Hydroxy-magnesium-protoporphyrin IX 13-monomethyl ester. Magnesium protoporphyrin monomethyl ester + NADPH + H+ + Oxygen <=> 13(1)-Hydroxy-magnesium-protoporphyrin IX 13-monomethyl ester + NADP+ + H2O (R06265, EC 1.14.13.81). Catalysed by magnesium-protoporphyrin IX monomethyl ester (oxidative) cyclase: acsF (GKIL_2292).
13(1)-Hydroxy-magnesium-protoporphyrin IX 13-monomethyl ester <=> 13(1)-Oxo-magnesium-protoporphyrin IX 13-monomethyl ester. 13(1)-Hydroxy-magnesium-protoporphyrin IX 13-monomethyl ester + NADPH + H+ + Oxygen <=> 13(1)-Oxo-magnesium-protoporphyrin IX 13-monomethyl ester + NADP+ + 2 H2O (R06266, EC 1.14.13.81). Catalysed by magnesium-protoporphyrin IX monomethyl ester (oxidative) cyclase: acsF.
13(1)-Oxo-magnesium-protoporphyrin IX 13-monomethyl ester <=> Divinylprotochlorophyllide. 13(1)-Oxo-magnesium-protoporphyrin IX 13-monomethyl ester + NADPH + H+ + Oxygen <=> Divinylprotochlorophyllide + NADP+ + 2 H2O (R06267, EC 1.14.13.81). Catalysed by magnesium-protoporphyrin IX monomethyl ester (oxidative) cyclase: acsF.
Biliverdin <=> (3Z)-Phycocyanobilin. Biliverdin + 4 Reduced ferredoxin <=> (3Z)-Phycocyanobilin + 4 Oxidized ferredoxin (R05817, EC 1.3.7.5). Catalysed by phycocyanobilin:ferredoxin oxidoreductase: pcyA (GKIL_0241).
Biliverdin <=> 15,16-Dihydrobiliverdin. Biliverdin + Reduced ferredoxin <=> 15,16-Dihydrobiliverdin + Oxidized ferredoxin (R05818, EC 1.3.7.2). Catalysed by 15,16-dihydrobiliverdin:ferredoxin oxidoreductase: GKIL_4295.
15,16-Dihydrobiliverdin <=> (3Z)-Phycoerythrobilin. 15,16-Dihydrobiliverdin + Reduced ferredoxin <=> (3Z)-Phycoerythrobilin + Oxidized ferredoxin (R05819, EC 1.3.7.3). Catalysed by phycoerythrobilin:ferredoxin oxidoreductase: GKIL_4296.
Heme <=> Heme O. Heme + H2O + trans,trans-Farnesyl diphosphate <=> Heme O + Diphosphate (R07411, EC 2.5.1.141). Catalysed by heme o synthase: cyoE (GKIL_3884).
Heme O <=> Heme A. Heme O + H2O + 2 Acceptor <=> Heme A + 2 Reduced acceptor (R07412, EC 1.17.99.9). Catalysed by heme a synthase: GKIL_3885.
Heme <=> Biliverdin. Heme + 6 Reduced ferredoxin + 3 Oxygen + 6 H+ <=> Biliverdin + Fe2+ + CO + 6 Oxidized ferredoxin + 3 H2O (R11579, EC 1.14.15.20). Catalysed by heme oxygenase (biliverdin-producing, ferredoxin): hmuO (GKIL_1562).
3-Phospho-D-glycerate <=> 3-Phospho-D-glyceroyl phosphate. ATP + 3-Phospho-D-glycerate <=> ADP + 3-Phospho-D-glyceroyl phosphate (R01512, EC 2.7.2.3). Catalysed by phosphoglycerate kinase: pgk (GKIL_3570).
3-Phospho-D-glycerate <=> 3-Phosphonooxypyruvate. 3-Phospho-D-glycerate + NAD+ <=> 3-Phosphonooxypyruvate + NADH + H+ (R01513, EC 1.1.1.95). Catalysed by D-3-phosphoglycerate dehydrogenase / 2-oxoglutarate reductase: serA (GKIL_0932), GKIL_1612.
L-Serine <=> Pyruvate. L-Serine <=> Pyruvate + Ammonia (R00220, EC 4.3.1.17). Catalysed by L-serine dehydratase: sdaA (GKIL_2588).
L-Serine <=> L-Cysteine. L-Serine + Hydrogen sulfide <=> L-Cysteine + H2O (R00891, EC 4.2.1.22). Catalysed by cystathionine beta-synthase: GKIL_3014.
L-Serine <=> L-Cystathionine. L-Serine + L-Homocysteine <=> L-Cystathionine + H2O (R01290, EC 4.2.1.22). Catalysed by cystathionine beta-synthase: GKIL_3014.
L-Cystathionine <=> L-Cysteine. L-Cystathionine + H2O <=> L-Cysteine + Ammonia + 2-Oxobutanoate (R01001, EC 4.4.1.1). Catalysed by cystathionine gamma-lyase: GKIL_3015.
L-Homocysteine <=> L-Methionine. 5-Methyltetrahydrofolate + L-Homocysteine <=> Tetrahydrofolate + L-Methionine (R00946, EC 2.1.1.13). Catalysed by 5-methyltetrahydrofolate--homocysteine methyltransferase: metH (GKIL_0991).
2-(2'-Methylthio)ethylmalic acid <=> 3-(2'-Methylthio)ethylmalic acid (R08620, EC 4.2.1.170). Catalysed by 3-isopropylmalate/(R)-2-methylmalate dehydratase large subunit: leuC.
2-Oxo-5-methylthiopentanoic acid <=> Homomethionine. 2-Oxo-5-methylthiopentanoic acid + L-Amino acid <=> Homomethionine + 2-Oxo acid (R08622, EC 2.6.1.-). Catalysed by branched-chain amino acid aminotransferase: dat, ilvE.
2-Phospho-D-glycerate <=> Phosphoenolpyruvate. 2-Phospho-D-glycerate <=> Phosphoenolpyruvate + H2O (R00658, EC 4.2.1.11). Catalysed by enolase 1/2/3: eno (GKIL_2809).
2-Phospho-D-glycerate <=> 3-Phospho-D-glycerate (R01518, EC 5.4.2.11, 5.4.2.12). Catalysed by 2,3-bisphosphoglycerate-dependent phosphoglycerate mutase: gpmA (GKIL_3755); 2,3-bisphosphoglycerate-independent phosphoglycerate mutase: gpmI (GKIL_2072).
Ammonia <=> L-Glutamine. L-Glutamine + H2O <=> L-Glutamate + Ammonia (R00256, EC 3.5.1.2, 6.3.5.5). Catalysed by glutaminase: glsA (GKIL_1897); carbamoyl-phosphate synthase large subunit: carB; carbamoyl-phosphate synthase small subunit: carA; phosphoribosylformylglycinamidine synthase subunit PurQ / glutaminase: purL (GKIL_3003).
L-Proline <=> (S)-1-Pyrroline-5-carboxylate. L-Proline + NAD+ <=> (S)-1-Pyrroline-5-carboxylate + NADH + H+ (R01248, EC 1.5.1.2). Catalysed by pyrroline-5-carboxylate reductase: proC (GKIL_3874).
